AGORA2 Acinetobacter calcoaceticus TG19588, a genome-scale metabolic model of Acinetobacter calcoaceticus TG19588: subsystems with one or two reactions

Biosynthesis of 12-, 14- and 16-membered macrolides
1. 10-deoxymethymycin,reduced ferredoxin:oxygen oxidoreductase (methymycin-forming)
   10-Deoxymethymycin + H+ + NADPH + O2 => H2O + Methymycin + NADP+  (cytosol)
   Genes: pobA
2. 10-deoxymethymycin,reduced ferredoxin:oxygen oxidoreductase (neomethymycin-forming)
   10-Deoxymethymycin + H+ + NADPH + O2 => H2O + NADP+ + Neomethymycin  (cytosol)
   Genes: pobA

Polycyclic aromatic hydrocarbon degradation
1. Salicylate hydroxylase (EC 1.14.13.1)
   1-Hydroxy-2-naphthoate + 2 H+ + NADH + O2 => 1,2-Naphthalenediol + CO2 + H2O + NAD+  (cytosol)
   Genes: B790_RS0115695 or B790_RS0109830
2. salicylate,NADH:oxygen oxidoreductase (1-hydroxylating, decarboxylating), EC 1.14.13.1
   H+ + NADH + O2 + Salicylic acid, o-Hydroxybenzoic acid => Catechol + CO2 + H2O + NAD+  (cytosol)
   Genes: B790_RS0109830 or B790_RS0115695

Toluene degradation
1. (3S)-3-Hydroxyacyl-CoA:NAD+ oxidoreductase
   (Hydroxymethylphenyl)succinyl-CoA + NAD+ <=> Benzoylsuccinyl-CoA + H+ + NADH  (cytosol)
   Genes: B790_RS0103535 or B790_RS0109575 or B790_RS0112285 or B790_RS0116875 or B790_RS0103890
2. 4-Carboxymethyl-4-methylbut-2-en-1,4-olide methylmutase
   4-Methylmuconolactone <=> 3-Methylmuconolactone  (cytosol)
   Genes: purE

Carbon fixation pathways in prokaryotes
1. 3-Hydroxypropionyl-CoA hydro-lyase
   3-hydroxypropanoyl-CoA(4-) <=> H2O + acryloyl-CoA(4-)  (cytosol)
   Genes: (B790_RS0113620 or DY143_RS00705 or B790_RS0105930 or B790_RS0111525 or B790_RS0103560 or B790_RS0118050 or B790_RS0112285) or (B790_RS0113210 or edd)
2. 3-Hydroxypropionyl-CoA Synthatase
   3-hydroxypropanoyl-CoA(4-) + ADP + phosphate <=> 3-hydroxypropionate + ATP + CoA  (cytosol)
   Genes: B790_RS0118045 or B790_RS0102400

Plant polysaccharide degradation
1. UDP-apiose:apigenin 7-O-beta-D-glucoside 2-O-beta-D-apiofuranosyltransferase
   Apigenin 7-O-beta-D-glucoside + UDP-apiose <=> Apigenin 7-O-[beta-D-apiosyl-(1->2)-beta-D-glucoside] + H+ + UDP  (cytosol)
   Genes: B790_RS0116570

C5-branched dibasic acid metabolism
1. (3S)-citryl-CoA oxaloacetate-lyase (acetyl-CoA-forming)
   (3S)-Citryl-CoA <=> Acetyl-CoA + H+ + Oxaloacetate  (cytosol)
   Genes: pabC or B790_RS0111440

Diphthamide synthesis
1. Diphthine:ammonia ligase (ADP-forming)
   ATP + Ammonium + Peptide diphthine <=> ADP + H+ + Peptide diphthamide + phosphate  (cytosol)
   Genes: DY143_RS02335

Bile acid metabolism
1. 7alpha,12alpha-dihydroxy-3-oxochol-4-enoate hydro-lyase
   7alpha,12alpha-Dihydroxy-3-oxochol-4-enoate <=> H2O + 12alpha-Hydroxy-3-oxochola-4,6-dienoate  (cytosol)
   Genes: eno
2. rxn03289
   3alpha,7alpha,12alpha,24-Tetrahydroxy-5beta-cholestanoyl-CoA + NAD+ <=> 3alpha,7alpha,12alpha-trihydroxy-24-oxo-5beta-cholestan-26-oyl-CoA(4-) + H+ + NADH  (cytosol)
   Genes: B790_RS0109575 or B790_RS0103535 or B790_RS0103890 or B790_RS0112285 or B790_RS0116875

Squalene and cholesterol synthesis
1. Diphosphomevalonate Decarboxylase, Cytosol
   (R)-5-Diphosphomevalonate + ATP => ADP + CO2 + Isopentenyl diphosphate + phosphate  (cytosol)
   Genes: hemE
2. (2E,6E)-farnesyl-diphosphate diphosphate-lyase(alpha-farnesene-forming)
   Farnesyl diphosphate <=> alpha-Farnesene + Diphosphate  (cytosol)
   Genes: B790_RS0101920 or aroC

Diterpenoid biosynthesis
1. (Gibberellin-9),2-oxoglutarate:oxygen oxidoreductase (3beta-hydroxylating)
   2-Oxoglutarate + Gibberellin A9 + O2 <=> CO2 + Gibberellin A4 + Succinate  (cytosol)
   Genes: B790_RS0109885 or tauD
2. (Gibberellin-20),2-oxoglutarate:oxygen oxidoreductase (3beta-hydroxylating)
   2-Oxoglutarate + Gibberellin 20 + O2 => CO2 + Gibberellin 1 + Succinate  (cytosol)
   Genes: tauD or B790_RS0109885

tRNA Charging
1. glutamyl-tRNA reductase, EC 1.2.1.70
   L-Glutamyl-tRNA(Glu) + H+ + NADPH => L-Glutamate 1-semialdehyde + NADP+ + tRNA (Glu)  (cytosol)
   Genes: B790_RS0107170 or WP_017390000.1
2. Glutamyl-tRNA synthetase, EC 6.1.1.17
   ATP + L-glutamate + tRNA (Glu) => AMP + L-Glutamyl-tRNA(Glu) + Diphosphate  (cytosol)
   Genes: B790_RS0114855

Geraniol degradation
1. geranial:NAD+ oxidoreductase
   H2O + NAD+ + trans-Citral <=> Geranic acid + 2 H+ + NADH  (cytosol)
   Genes: B790_RS0112915 or asd
2. 3-hydroxy-5-methylhex-4-enoyl-CoA:NAD+ oxidoreductase
   3-Hydroxy-5-methylhex-4-enoyl-CoA + NAD+ <=> 5-Methyl-3-oxo-4-hexenoyl-CoA + H+ + NADH  (cytosol)
   Genes: B790_RS0109575 or B790_RS0103535 or B790_RS0103890 or B790_RS0112285 or B790_RS0116875

Arachidonic acid metabolism
1. Glutathione Peroxidase, EC 1.11.1.9
   5(S)-HPETE(1-) + 2 Reduced glutathione => 5(S)-HETE + Oxidized glutathione + H2O  (cytosol)
   Genes: DY143_RS00960 or DY143_RS05870 or B790_RS0117800 or B790_RS0102940

Biosynthesis of siderophore group nonribosomal peptides
1. isochorismatase, EC 3.3.2.1
   H2O + Isochorismate => 2,3-Dihydro-2,3-dihydroxybenzoate + Pyruvate  (cytosol)
   Genes: B790_RS0115440 or B790_RS0108725 or WP_005047161.1

Transport, extracellular
1. Indole-3-pyruvate decarboxylase, EC 4.1.1.43, 4.1.1.74
   H+ + Indolepyruvate <=> CO2 + indol-3-ylacetaldehyde  (cytosol)
   Genes: B790_RS0111045

Ascorbate and aldarate metabolism
1. L-Gulono-1,4-lactone lactonohydrolase
   L-gulono-1,4-lactone + H2O <=> L-gulonate + H+  (cytosol)
   Genes: pth

Histone phosphorylation
1. [Protein]-L-serine epimerase
   Protein serine <=> [Protein]-D-serine  (cytosol)
   Genes: murI or B790_RS0112660 or murI or B790_RS0115930
2. ATP:protein-L-histidine N(pi)-phosphotransferase
   ATP + Protein histidine => ADP + H+ + Protein N-pros-phosphohistidine  (cytosol)
   Genes: B790_RS0113205 or DY143_RS14770

Primary amine metabolism
1. N-Methyl-2-oxoglutaramate methylamidohydrolase
   H2O + N-Methyl-2-oxoglutaramate <=> 2-Oxoglutarate + methylammonium  (cytosol)
   Genes: B790_RS0100130
2. Octopamine hydro-lyase (deaminating)
   p-Hydroxyphenylethanolamine <=> (4-hydroxyphenyl)acetaldehyde + Ammonium  (cytosol)
   Genes: DY143_RS00140

Alkaloid synthesis
1. N-Methylputrescine:Oxygen Oxidoreductase (Deaminating), EC 1.4.3.6
   N-methylputrescinium(2+) + O2 => 1-methylpyrrolinium + Hydrogen peroxide + Ammonium  (cytosol)
   Genes: DY143_RS17725

D-Arginine and D-ornithine metabolism
1. Ornithine racemase
   Ornithine <=> D-ornithinium(1+)  (cytosol)
   Genes: B790_RS0112285 or B790_RS0116875

Cyanoamino acid metabolism
1. (Z)-phenylacetaldehyde-oxime hydro-lyase
   (Z)-Phenylacetaldehyde oxime <=> Benzyl cyanide + H2O  (cytosol)
   Genes: alr or B790_RS0109705 or B790_RS0118095 or alr

CoA catabolism
1. (R)-Pantetheine Amidohydrolase, EC 3.5.1.92
   H2O + pantetheine => cysteaminium + (R)-Pantothenate  (cytosol)
   Genes: B790_RS0114460 or astE

Oxidative phosphorylation
1. Inorganic Diphosphatase, EC 3.6.1.1
   H2O + Diphosphate => H+ + 2 phosphate  (cytosol)
   Genes: B790_RS0108055 or ppa

Bile acid synthesis
1. Palmitoyl Coenzyme A Hydrolase
   choloyl-CoA(4-) + H2O => Cholate + CoA + H+  (cytosol)
   Genes: B790_RS0102400 or B790_RS0118045
2. Alcohol Dehydrogenase Bile Acid Biosynthesis
   NAD+ + 5beta-cholestane-3alpha,7alpha,26-triol <=> H+ + NADH + 3alpha,7alpha-dihydroxy-5beta-cholestan-26-al  (cytosol)
   Genes: B790_RS0100715 or B790_RS0109025 or B790_RS0117590 or B790_RS0116120 or B790_RS0109310 or DY143_RS12905

Isoquinoline alkaloid biosynthesis
1. (R)-reticuline:NADP+ oxidoreductase
   1,2-Dehydroreticulinium + NADPH <=> NADP+ + (R)-Reticuline  (cytosol)
   Genes: DY143_RS01620

Selenoamino acid metabolism
1. Se-Adenosylselenohomocysteine Hydrolase, EC 3.3.1.1
   H2O + Se-Adenosylselenohomocysteine => Adenosine + Selenohomocysteine  (cytosol)
   Genes: B790_RS0115440 or B790_RS0108725 or WP_005047161.1
2. Selenophosphate Synthase, EC 2.7.9.3
   ATP + H2O + Selenide => AMP + phosphate + Selenophosphate  (cytosol)
   Genes: DY143_RS18315

Taurine and hypotaurine metabolism
1. L-arginine:taurine amidinotransferase
   L-arginine + Taurine <=> Ornithine + Taurocyamine  (cytosol)
   Genes: WP_017390025.1 or B790_RS0109095